Energy Metabolism in Emergencia timonensis SN18
Subsystem of EMBL GEMs Emergencia timonensis SN18, a genome-scale metabolic model of Emergencia timonensis SN18. It holds 7 reactions and 13 genes.
The model file names no subsystems; reactions are grouped by the subsystem or pathway that their identifiers have in BiGG, VMH, KEGG or MetaCyc, so a group may be only a fragment of its pathway.

1. Quinon:iron(III) oxidoreductase
   2 Fe3+ [extracellular space] + Ubiquinol [cytosol] → 2 Fe2+ [extracellular space] + 2 H+ [extracellular space] + Ubiquinone [cytosol]

2. NADH dehydrogenase
   3 H+ [cytosol] + NADH [cytosol] + Ubiquinone [cytosol] → NAD+ [cytosol] + 2 H+ [extracellular space] + Ubiquinol [cytosol]
   Genes: nuoE [WP_067539004_1] or BN6539_RS19910 [WP_067542361_1] or BN6539_RS12485 [WP_082907506_1]

3. Ferredoxin NADH linked hydrogenase
   3 H+ + NADH + Ferredoxin (reduced form 4:2) → 2 H2 + NAD+ + Ferredoxin (oxidized form 4:2)  (cytosol)
   Genes: (nuoF [WP_067538975_1] and BN6539_RS12420 [WP_067538978_1] and nuoE [WP_067542376_1]) or (nuoE [WP_067539004_1] and BN6539_RS12490 [WP_067539006_1] and BN6539_RS12485 [WP_082907506_1])

4. Ferredoxin NADPH linked hydrogenase
   2 H2 + NADP+ + Ferredoxin (oxidized form 4:2) ⇌ 3 H+ + NADPH + Ferredoxin (reduced form 4:2)  (cytosol)
   Genes: nuoE [WP_067539004_1] and BN6539_RS12490 [WP_067539006_1] and BN6539_RS12485 [WP_082907506_1]

5. NAD:FAD oxidoreductase
   FADH2 + 2 NAD+ + Ferredoxin (reduced form 4:2) ⇌ FAD + 2 NADH + Ferredoxin (oxidized form 4:2)  (cytosol)
   Genes: (etfB [WP_067538449_1] and BN6539_RS11420 [WP_067538452_1]) or (BN6539_RS21345 [WP_067543112_1] and etfB [WP_067543115_1])

6. Rubredoxin oxidoreductase
   NADH + 2 Rubredoxin oxidized → H+ + NAD+ + 2 Rubredoxin reduced  (cytosol)
   Genes: (rd [WP_067534034_1] and BN6539_RS18060 [WP_067541574_1]) or (BN6539_RS18060 [WP_067541574_1] and WP_074038077.1)

7. Rubredoxin oxygen reductase
   4 H+ + O2 + 4 Rubredoxin reduced → 2 H2O + 4 Rubredoxin oxidized  (cytosol)
   Genes: (rd [WP_067534034_1] and BN6539_RS12395 [WP_067538966_1]) or (BN6539_RS12395 [WP_067538966_1] and WP_074038077.1)

Genes: nuoF, BN6539_RS12420, nuoE, BN6539_RS12490, BN6539_RS12485, etfB, BN6539_RS11420, BN6539_RS21345, BN6539_RS19910, rd, BN6539_RS18060, WP_074038077.1, BN6539_RS12395